NAD metabolism in Carnobacterium maltaromaticum
Subsystem of Carnobacterium_maltaromaticum_S42_bc37_testmultiplegenomes (TheMEMOLab/SalmonMicrobialGenomeAtlas_SMGA), a genome-scale metabolic model of Carnobacterium maltaromaticum. It holds 14 reactions and 18 genes.

reaction | equation | compartment | EC | gene rule | PMID
NAD Kinase | ATP + NAD+ => ADP + H+ + NADP+ | cytosol | 2.7.1.23 | Carnobacterium_maltaromaticum_S42_bc37__testmultiplegenomes.RAST.CDS.2729 | -
NAD kinase (dTTP) | dTTP + NAD+ => dTDP + H+ + NADP+ | cytosol | 2.7.1.23 | Carnobacterium_maltaromaticum_S42_bc37__testmultiplegenomes.RAST.CDS.2729 | -
nicotinamide-nucleotide adenylyltransferase | ATP + H+ + NMN => NAD+ + Diphosphate | cytosol | 2.7.7.1, 2.7.7.18 | Carnobacterium_maltaromaticum_S42_bc37__testmultiplegenomes.RAST.CDS.1383 | -
NADH peroxidase | Hydrogen peroxide + H+ + NADH => 2 H2O + NAD+ | cytosol | - | Carnobacterium_maltaromaticum_S42_bc37__testmultiplegenomes.RAST.CDS.70 or Carnobacterium_maltaromaticum_S42_bc37__testmultiplegenomes.RAST.CDS.3533 | -
Purine-Nucleoside Phosphorylase | phosphate + N-Ribosylnicotinamide <=> H+ + Nicotinamide + alpha-D-Ribose 1-phosphate | cytosol | 2.4.2, 2.4.2.1 | (Carnobacterium_maltaromaticum_S42_bc37__testmultiplegenomes.RAST.CDS.1796 or Carnobacterium_maltaromaticum_S42_bc37__testmultiplegenomes.RAST.CDS.3186 or Carnobacterium_maltaromaticum_S42_bc37__testmultiplegenomes.RAST.CDS.1883) or (Carnobacterium_maltaromaticum_S42_bc37__testmultiplegenomes.RAST.CDS.3186 or Carnobacterium_maltaromaticum_S42_bc37__testmultiplegenomes.RAST.CDS.1796) | -
nicotinamidase | H2O + Nicotinamide => Nicotinate + Ammonium | cytosol | 3.5.1.19 | Carnobacterium_maltaromaticum_S42_bc37__testmultiplegenomes.RAST.CDS.1439 or Carnobacterium_maltaromaticum_S42_bc37__testmultiplegenomes.RAST.CDS.1440 | -
nicotinic acid mononucleotide pyrophosphorylase | ATP + H2O + Nicotinate + 5-Phospho-alpha-D-ribose 1-diphosphate => ADP + Nicotinate D-ribonucleotide + phosphate + Diphosphate | cytosol | 6.3.4.21 | Carnobacterium_maltaromaticum_S42_bc37__testmultiplegenomes.RAST.CDS.3106 or Carnobacterium_maltaromaticum_S42_bc37__testmultiplegenomes.RAST.CDS.3107 | -
Nicotinate-Nucleotide Adenylyltransferase | ATP + H+ + Nicotinate D-ribonucleotide => Deamino-NAD+ + Diphosphate | cytosol | 2.7.7.1, 2.7.7.18 | Carnobacterium_maltaromaticum_S42_bc37__testmultiplegenomes.RAST.CDS.1383 | -
NAD synthase (nh3) | ATP + Deamino-NAD+ + Ammonium => AMP + H+ + NAD+ + Diphosphate | cytosol | 6.3.1.5, 6.3.5.1 | Carnobacterium_maltaromaticum_S42_bc37__testmultiplegenomes.RAST.CDS.3105 | -
Nicotinate-nucleotide dimethylbenzimidazole phosphoribosyltransferase | 5,6-Dimethylbenzimidazole + Nicotinate D-ribonucleotide => N1-(5-Phospho-alpha-D-ribosyl)-5,6-dimethylbenzimidazole + H+ + Nicotinate | cytosol | 2.4.2.21 | - | -
NAPRTase | H+ + Nicotinate + 5-Phospho-alpha-D-ribose 1-diphosphate => Nicotinate D-ribonucleotide + Diphosphate | cytosol | 2.4.2.11 | Carnobacterium_maltaromaticum_S42_bc37__testmultiplegenomes.RAST.CDS.3107 or Carnobacterium_maltaromaticum_S42_bc37__testmultiplegenomes.RAST.CDS.3106 | -
Nicotinate D-Ribonucleotide Phosphohydrolase | H2O + Nicotinate D-ribonucleotide => Nicotinate D-ribonucleoside + phosphate | cytosol | 3.1.3.-, 3.1.3.5 | Carnobacterium_maltaromaticum_S42_bc37__testmultiplegenomes.RAST.CDS.223 or Carnobacterium_maltaromaticum_S42_bc37__testmultiplegenomes.RAST.CDS.221 or Carnobacterium_maltaromaticum_S42_bc37__testmultiplegenomes.RAST.CDS.4083 or Carnobacterium_maltaromaticum_S42_bc37__testmultiplegenomes.RAST.CDS.222 | -
nucleotide phosphatase | H+ + Nicotinate + alpha-D-Ribose 1-phosphate <=> Nicotinate D-ribonucleoside + phosphate | cytosol | 2.4.2.1 | Carnobacterium_maltaromaticum_S42_bc37__testmultiplegenomes.RAST.CDS.3186 or Carnobacterium_maltaromaticum_S42_bc37__testmultiplegenomes.RAST.CDS.1883 or Carnobacterium_maltaromaticum_S42_bc37__testmultiplegenomes.RAST.CDS.1796 | -
Nicotinamide-D-Ribonucleotide Amidohydrolase | H2O + NMN <=> Ammonium + Nicotinate D-ribonucleotide | cytosol | - | Carnobacterium_maltaromaticum_S42_bc37__testmultiplegenomes.RAST.CDS.2450 or Carnobacterium_maltaromaticum_S42_bc37__testmultiplegenomes.RAST.CDS.2451 | -